One subsystem of phaeogem Ectocarpus sp3 FEMALE, a genome-scale metabolic model of Ectocarpus: 3 reactions and 5 genes.

1. Nicotinate D-ribonucleotide:pyrophosphate phosphoribosyltransferase
   nicotinate + 5-phospho-α-D-ribose 1-diphosphate + ATP + H2O → β-nicotinate D-ribonucleotide + diphosphate + ADP + phosphate  (cytosol)
   Genes: Ecto_sp3_F_contig1184_1514_1

2. ATP:nicotinamide-nucleotide adenylyltransferase
   β-nicotinate D-ribonucleotide + ATP + H+ → nicotinate adenine dinucleotide + diphosphate  (cytosol)
   Genes: (Ecto_sp3_F_contig11008_898_1) or (Ecto_sp3_F_contig53044_12955_1) or (Ecto_sp3_F_contig3397_9685_1)

3. Deamido-NAD+:L-glutamine amido-ligase (AMP-forming)
   ATP + nicotinate adenine dinucleotide + L-glutamine + H2O → H+ + L-glutamate + AMP + diphosphate + NAD+  (cytosol)
   Genes: Ecto_sp3_F_contig6808_14882_1

Genes: Ecto_sp3_F_contig6808_14882_1, Ecto_sp3_F_contig11008_898_1, Ecto_sp3_F_contig53044_12955_1, Ecto_sp3_F_contig3397_9685_1, Ecto_sp3_F_contig1184_1514_1

Subsystem: NAD salvage pathway V (PNC V cycle)